Smeli (uditakankananonononono/mega27-02-virtual-cell): Aromatic Compounds Degradation, B Ketoadipate pathway
Organism: Sinorhizobium meliloti 1021
12 reactions and 11 genes.
The model file names no subsystems; reactions are grouped by the subsystem or pathway that their identifiers have in BiGG, VMH, KEGG or MetaCyc, so a group may be only a fragment of its pathway.

reaction | equation | compartment | EC | gene rule | PMID
4HBHYOX: 4 hydroxybenzoate NADPHoxygen oxidoreductase  3 hydroxylating | 4-Hydroxybenzoate + H+ + Nicotinamide adenine dinucleotide phosphate - reduced + O2 → 3,4-Dihydroxybenzoate + H2O + Nicotinamide adenine dinucleotide phosphate | cytosol | 1.14.13.2, 1.14.13.33 | SM_b20583 | -
PCADYOX: Protocatechuate 3 4 dioxygenase | 3,4-Dihydroxybenzoate + O2 → Cis,cis-Butadiene-1,2,4-tricarboxylate + 2 H+ | cytosol | 1.13.11.3 | SM_b20576 and SM_b20577 | -
MUCCY_kt: 3 carboxy cis cis muconate cycloisomerase | Cis,cis-Butadiene-1,2,4-tricarboxylate + H+ → 4-Carboxymuconolactone | cytosol | 5.5.1.2 | SM_b20575 | -
4CMLCL_kt: 4-CARBOXYMUCONOLACTONE-DECARBOXYLASE-RXN | 4-Carboxymuconolactone + H+ → 5-Oxo-4,5-dihydrofuran-2-acetate + CO2 | cytosol | 4.1.1.44 | SM_b20578 | -
MUCLI: Mucolactone isomerase | Mucolactone ⇌ 5-Oxo-4,5-dihydrofuran-2-acetate | cytosol | 5.3.3.4 | - | -
OXOAEL: 3-oxoadipate enol-lactone hydrolase | 5-Oxo-4,5-dihydrofuran-2-acetate + H2O → 3-Oxoadipate + H+ | cytosol | 3.1.1.24 | SM_b20579 | -
3OADPCOAT: 3-oxoadipate CoA-transferase | 3-Oxoadipate + Succinyl-CoA → 3-Oxoadipyl-CoA + Succinate | cytosol | 2.8.3.6 | - | -
CATDOX: Catechol 1,2-dioxygenase; | Catechol + O2 → Cis,cis-Muconate + 2 H+ | cytosol | 1.13.11.1 | SM_b21380 | -
MUCCYCI: Muconate cycloisomerase | Cis,cis-Muconate + H+ ⇌ Mucolactone | cytosol | 5.5.1.1 | SMa1461 | -
DHSKDH: Dehydroshikimate dehydratase | 3-Dehydroshikimate → 3,4-Dihydroxybenzoate + H2O | cytosol | 4.2.1.118 | SM_b20581 | -
VNDH: VanillinNAD oxidoreductase | H2O + Nicotinamide adenine dinucleotide + Vanillin → 2 H+ + Nicotinamide adenine dinucleotide - reduced + Vanillate | cytosol | 1.2.1.67 | - | -
VNTDM: Vanillateoxygen oxidoreductase  demethylating | H+ + Nicotinamide adenine dinucleotide - reduced + O2 + Vanillate → 3,4-Dihydroxybenzoate + Formaldehyde + H2O + Nicotinamide adenine dinucleotide | cytosol | 1.14.13.82 | SMa1500 and SMa2121 | -

Genes: SM_b20578, SM_b20583, SM_b21380, SM_b20581, SMa1461, SM_b20575, SM_b20579, SM_b20576, SM_b20577, SMa1500, SMa2121